One subsystem of Gut microbiome atlas model msp_1327, a genome-scale metabolic model of Peptostreptococcus stomatis (metagenomic species pangenome msp_1327): 129 reactions.
The model file names no subsystems; reactions are grouped by the subsystem or pathway that their identifiers have in BiGG, VMH, KEGG or MetaCyc, so a group may be only a fragment of its pathway.

- Cl- [boundary] <=> Cl- [cytosol]. t_Cl, no gene assigned.
- Sulfate [boundary] <=> Sulfate [cytosol]. t_Sulfate, no gene assigned.
- Cu2+ [boundary] <=> Cu2+ [cytosol]. t_Cu2+, no gene assigned.
- Mg [boundary] <=> Mg [cytosol]. t_Mg, no gene assigned.
- Ca2+ [boundary] <=> Ca2+ [cytosol]. t_Ca2+, no gene assigned.
- NH3 [boundary] <=> NH3 [cytosol]. t_NH3, no gene assigned.
- H2O [boundary] <=> H2O [cytosol]. t_H2O, no gene assigned.
- Biomass [boundary] <=> Biomass [cytosol]. t_Biomass, no gene assigned.
- Butyrate [boundary] <=> Butyrate [cytosol]. t_Butyrate, no gene assigned.
- D-Lactate [boundary] <=> D-Lactate [cytosol]. t_D-Lactate, no gene assigned.
- Ethanol [boundary] <=> Ethanol [cytosol]. t_Ethanol, no gene assigned.
- Formate [boundary] <=> Formate [cytosol]. t_Formate, no gene assigned.
- H2 [boundary] <=> H2 [cytosol]. t_H2, no gene assigned.
- L-Lactate [boundary] <=> L-Lactate [cytosol]. t_L-Lactate, no gene assigned.
- Phosphate [boundary] <=> Phosphate [cytosol]. t_Phosphate, no gene assigned.
- Propionate [boundary] <=> Propionate [cytosol]. t_Propionate, no gene assigned.
- O2 [boundary] <=> O2 [cytosol]. t_O2, no gene assigned.
- D-Glucose [boundary] <=> D-Glucose [cytosol]. t_D-Glucose, no gene assigned.
- CO2 [boundary] <=> CO2 [cytosol]. t_CO2, no gene assigned.
- Acetate [boundary] <=> Acetate [cytosol]. t_Acetate, no gene assigned.
- Succinate [boundary] <=> Succinate [cytosol]. t_Succinate, no gene assigned.
- H2S [boundary] <=> H2S [cytosol]. t_H2S, no gene assigned.
- Fe2+ [boundary] <=> Fe2+ [cytosol]. t_Fe2, no gene assigned.
- fe3 [boundary] <=> fe3 [cytosol]. t_fe3, no gene assigned.
- Acetaldehyde [boundary] <=> Acetaldehyde [cytosol]. t_Acetaldehyde, no gene assigned.
- Adenosine [boundary] <=> Adenosine [cytosol]. t_Adenosine, no gene assigned.
- AMP [boundary] <=> AMP [cytosol]. t_AMP, no gene assigned.
- Amylotriose [boundary] <=> Amylotriose [cytosol]. t_Amylotriose, no gene assigned.
- BIOT [boundary] <=> BIOT [cytosol]. t_BIOT, no gene assigned.
- Choline [boundary] <=> Choline [cytosol]. t_Choline, no gene assigned.
- Cytidine [boundary] <=> Cytidine [cytosol]. t_Cytidine, no gene assigned.
- Cytosine [boundary] <=> Cytosine [cytosol]. t_Cytosine, no gene assigned.
- D-Alanine [boundary] <=> D-Alanine [cytosol]. t_DAlanine, no gene assigned.
- Deoxyadenosine [boundary] <=> Deoxyadenosine [cytosol]. t_Deoxyadenosine, no gene assigned.
- Deoxyguanosine [boundary] <=> Deoxyguanosine [cytosol]. t_Deoxyguanosine, no gene assigned.
- Deoxyinosine [boundary] <=> Deoxyinosine [cytosol]. t_Deoxyinosine, no gene assigned.
- Deoxyuridine [boundary] <=> Deoxyuridine [cytosol]. t_Deoxyuridine, no gene assigned.
- D-Ribose [boundary] <=> D-Ribose [cytosol]. t_DRibose, no gene assigned.
- D-Serine [boundary] <=> D-Serine [cytosol]. t_DSerine, no gene assigned.
- Glycerol [boundary] <=> Glycerol [cytosol]. t_Glycerol, no gene assigned.
- GSH [boundary] <=> GSH [cytosol]. t_GSH, no gene assigned.
- Guanine [boundary] <=> Guanine [cytosol]. t_Guanine, no gene assigned.
- H2S2O3 [boundary] <=> H2S2O3 [cytosol]. t_H2S2O3, no gene assigned.
- Heme [boundary] <=> Heme [cytosol]. t_Heme, no gene assigned.
- Homocysteine [boundary] <=> Homocysteine [cytosol]. t_Homocysteine, no gene assigned.
- HYXN [boundary] <=> HYXN [cytosol]. t_HYXN, no gene assigned.
- Inosine [boundary] <=> Inosine [cytosol]. t_Inosine, no gene assigned.
- L-Alanine [boundary] <=> L-Alanine [cytosol]. t_LAlanine, no gene assigned.
- L-Arginine [boundary] <=> L-Arginine [cytosol]. t_LArginine, no gene assigned.
- L-Asparagine [boundary] <=> L-Asparagine [cytosol]. t_LAsparagine, no gene assigned.
- L-Aspartate [boundary] <=> L-Aspartate [cytosol]. t_LAspartate, no gene assigned.
- L-Cysteine [boundary] <=> L-Cysteine [cytosol]. t_LCysteine, no gene assigned.
- L-Glutamate [boundary] <=> L-Glutamate [cytosol]. t_LGlutamate, no gene assigned.
- L-Glutamine [boundary] <=> L-Glutamine [cytosol]. t_LGlutamine, no gene assigned.
- L-Histidine [boundary] <=> L-Histidine [cytosol]. t_LHistidine, no gene assigned.
- L-Inositol [boundary] <=> L-Inositol [cytosol]. t_LInositol, no gene assigned.
- L-Isoleucine [boundary] <=> L-Isoleucine [cytosol]. t_LIsoleucine, no gene assigned.
- L-Leucine [boundary] <=> L-Leucine [cytosol]. t_LLeucine, no gene assigned.
- L-Lysine [boundary] <=> L-Lysine [cytosol]. t_LLysine, no gene assigned.
- L-Methionine [boundary] <=> L-Methionine [cytosol]. t_LMethionine, no gene assigned.
- L-Phenylalanine [boundary] <=> L-Phenylalanine [cytosol]. t_LPhenylalanine, no gene assigned.
- L-Threonine [boundary] <=> L-Threonine [cytosol]. t_LThreonine, no gene assigned.
- L-Tryptophan [boundary] <=> L-Tryptophan [cytosol]. t_LTryptophan, no gene assigned.
- L-Tyrosine [boundary] <=> L-Tyrosine [cytosol]. t_LTyrosine, no gene assigned.
- L-Valine [boundary] <=> L-Valine [cytosol]. t_LValine, no gene assigned.
- Maltose [boundary] <=> Maltose [cytosol]. t_Maltose, no gene assigned.
- Niacin [boundary] <=> Niacin [cytosol]. t_Niacin, no gene assigned.
- Ornithine [boundary] <=> Ornithine [cytosol]. t_Ornithine, no gene assigned.
- PPi [boundary] <=> PPi [cytosol]. t_PPi, no gene assigned.
- Pyridoxol [boundary] <=> Pyridoxol [cytosol]. t_Pyridoxol, no gene assigned.
- XAN [boundary] <=> XAN [cytosol]. t_XAN, no gene assigned.
- 5'-Deoxyadenosine [boundary] <=> 5'-Deoxyadenosine [cytosol]. t_5Deoxyadenosine, no gene assigned.
- Acetoacetate [boundary] <=> Acetoacetate [cytosol]. t_Acetoacetate, no gene assigned.
- Citrate [boundary] <=> Citrate [cytosol]. t_Citrate, no gene assigned.
- Cys-Gly [boundary] <=> Cys-Gly [cytosol]. t_CysGly, no gene assigned.
- Glycine [boundary] <=> Glycine [cytosol]. t_Glycine, no gene assigned.
- L-Proline [boundary] <=> L-Proline [cytosol]. t_LProline, no gene assigned.
- Maltohexaose [boundary] <=> Maltohexaose [cytosol]. t_Maltohexaose, no gene assigned.
- PM [boundary] <=> PM [cytosol]. t_PM, no gene assigned.
- Putrescine [boundary] <=> Putrescine [cytosol]. t_Putrescine, no gene assigned.
- Pyridoxal [boundary] <=> Pyridoxal [cytosol]. t_Pyridoxal, no gene assigned.
- Riboflavin [boundary] <=> Riboflavin [cytosol]. t_Riboflavin, no gene assigned.
- Spermidine [boundary] <=> Spermidine [cytosol]. t_Spermidine, no gene assigned.
- Thiamin [boundary] <=> Thiamin [cytosol]. t_Thiamin, no gene assigned.
- Thymidine [boundary] <=> Thymidine [cytosol]. t_Thymidine, no gene assigned.
- Uracil [boundary] <=> Uracil [cytosol]. t_Uracil, no gene assigned.
- Uridine [boundary] <=> Uridine [cytosol]. t_Uridine, no gene assigned.
- Mn2+ [boundary] <=> Mn2+ [cytosol]. t_Mn2+, no gene assigned.
- Fumarate [boundary] <=> Fumarate [cytosol]. t_Fumarate, no gene assigned.
- Oxidized glutathione [boundary] <=> Oxidized glutathione [cytosol]. t_Oxidized glutathione, no gene assigned.
- Adenine [boundary] <=> Adenine [cytosol]. t_Adenine, no gene assigned.
- Nicotinamide [boundary] <=> Nicotinamide [cytosol]. t_Nicotinamide, no gene assigned.
- 4-Hydroxybenzoate [boundary] <=> 4-Hydroxybenzoate [cytosol]. t_4-Hydroxybenzoate, no gene assigned.
- Co2+ [boundary] <=> Co2+ [cytosol]. t_Co2+, no gene assigned.
- D-Glutamate [boundary] <=> D-Glutamate [cytosol]. t_D-Glutamate, no gene assigned.
- Chorismate [boundary] <=> Chorismate [cytosol]. t_Chorismate, no gene assigned.
- Folate [boundary] <=> Folate [cytosol]. t_Folate, no gene assigned.
- Siroheme [boundary] <=> Siroheme [cytosol]. t_Siroheme, no gene assigned.
- Menaquinone 7 [boundary] <=> Menaquinone 7 [cytosol]. t_Menaquinone 7, no gene assigned.
- NADH [cytosol] + 5 H+ [cytosol] + Menaquinone 7 [cytosol] => NAD [cytosol] + mql7 [cytosol] + 4 H+ [extracellularC]. NADH dehydrogenase (menaquinone-7 & 4 protons) (EC 1.6.5.3), no gene assigned.
- NADH [cytosol] + 3 H+ [cytosol] + Menaquinone 7 [cytosol] => NAD [cytosol] + mql7 [cytosol] + 2 H+ [extracellularC]. NADH dehydrogenase (Menaquinone 7 & 2 protons), no gene assigned.
- 2-Demethylmenaquinone 8 [boundary] <=> 2-Demethylmenaquinone 8 [cytosol]. t_2-Demethylmenaquinone 8, no gene assigned.
- NADH [cytosol] + 2-Demethylmenaquinone 8 [cytosol] + H+ [extracellularC] => NAD [cytosol] + 2-Demethylmenaquinol 8 [cytosol]. NADH dehydrogenase (demethylmenaquinone-8 & 3 protons) (periplasm) (EC 1.6.5.3), no gene assigned.
- NADH [cytosol] + 3.8 H+ [cytosol] + 2-Demethylmenaquinone 8 [cytosol] => NAD [cytosol] + 2-Demethylmenaquinol 8 [cytosol] + 2.8 H+ [extracellularC]. NADH dehydrogenase (demethylmenaquinone-8 & 2.8 protons) (EC 1.6.5.3), no gene assigned.
- Menaquinone 8 [boundary] <=> Menaquinone 8 [cytosol]. t_Menaquinone 8, no gene assigned.
- NADH [cytosol] + 4 H+ [cytosol] + Menaquinone 8 [cytosol] => NAD [cytosol] + Menaquinol 8 [cytosol] + 3 H+ [extracellularC]. NADH dehydrogenase (menaquinone-8 & 3 protons) (periplasm) (EC 1.6.5.3), no gene assigned.
- NADH [cytosol] + 3 H+ [cytosol] + Menaquinone 8 [cytosol] => NAD [cytosol] + Menaquinol 8 [cytosol] + 2 H+ [extracellularC]. NADH dehydrogenase (menaquinone-8 & 2 protons) (EC 1.6.5.3), no gene assigned.
- Ubiquinone-8 [boundary] <=> Ubiquinone-8 [cytosol]. t_Ubiquinone-8, no gene assigned.
- 2-Oxobutyrate [boundary] <=> 2-Oxobutyrate [cytosol]. t_2-Oxobutyrate, no gene assigned.
- Glycerol-3-phosphate [boundary] <=> Glycerol-3-phosphate [cytosol]. t_Glycerol-3-phosphate, no gene assigned.
- H+ [boundary] <=> H+ [cytosol]. t_H+, no gene assigned.
- Nicotinamide ribonucleotide [boundary] <=> Nicotinamide ribonucleotide [cytosol]. t_Nicotinamide ribonucleotide, no gene assigned.
- PAN [boundary] <=> PAN [cytosol]. t_PAN, no gene assigned.
- Pyridoxal phosphate [boundary] <=> Pyridoxal phosphate [cytosol]. t_Pyridoxal phosphate, no gene assigned.
- Zn2+ [boundary] <=> Zn2+ [cytosol]. t_Zn2+, no gene assigned.
- 1,2-Diacyl-sn-glycerol dioctadecanoyl [boundary] <=> 1,2-Diacyl-sn-glycerol dioctadecanoyl [cytosol]. t_1,2-Diacyl-sn-glycerol dioctadecanoyl, no gene assigned.
- meso-2,6-Diaminopimelate [boundary] <=> meso-2,6-Diaminopimelate [cytosol]. t_meso-2,6-Diaminopimelate, no gene assigned.
- L-Serine [boundary] <=> L-Serine [cytosol]. t_L-Serine, no gene assigned.
- D-Fructose [boundary] <=> D-Fructose [cytosol]. t_D-Fructose, no gene assigned.
- Starch [boundary] <=> Starch [cytosol]. t_Starch, no gene assigned.
- Amylose [boundary] <=> Amylose [cytosol]. t_Amylose, no gene assigned.
- Isovaleric acid [boundary] <=> Isovaleric acid [cytosol]. t_Isovaleric_acid, no gene assigned.
- H2O2 [boundary] <=> H2O2 [cytosol]. t_H2O2, no gene assigned.
- NADH [cytosol] + 4 H+ [cytosol] + Ubiquinone-8 [cytosol] => NAD [cytosol] + Ubiquinol-8 [cytosol] + 3 H+ [extracellularC]. NADH dehydrogenase (ubiquinone-8 & 3 protons) (periplasm) (EC 1.6.5.3), no gene assigned.
- QH2 [cytosol] => Q [cytosol] + 2 H+ [extracellularC]. NADH:ubiquinone oxidoreductase (EC 1.6.5.3, 1.6.99.3), no gene assigned.
- NADH [cytosol] + 5 H+ [cytosol] + Ubiquinone-8 [cytosol] => NAD [cytosol] + Ubiquinol-8 [cytosol] + 4 H+ [extracellularC]. NADH dehydrogenase (ubiquinone-8 & 4 protons) (EC 1.6.5.3), no gene assigned.
- NADH [cytosol] + 5 H+ [cytosol] + methylmenaquinone 7 [cytosol] => NAD [cytosol] + methymenaquinol 7 [cytosol] + 4 H+ [extracellularC]. NADH dehydrogenase (methylmenaquinone-7 & 4 protons) (EC 1.6.5.3), no gene assigned.
- NADH [cytosol] + 4.5 H+ [cytosol] + Ubiquinone-8 [cytosol] => NAD [cytosol] + Ubiquinol-8 [cytosol] + 3.5 H+ [extracellularC]. NADH dehydrogenase (ubiquinone-8 & 3.5 protons) (EC 1.6.5.3), no gene assigned.
- Sulfite [boundary] <=> Sulfite [cytosol]. t_Sulfite, no gene assigned.

Subsystem: Transport